A KEGG organism pathway
Organism: Mannheimia varigena USDA-ARS-USMARC-1388 (Prokaryotes > Bacteria > other Gammaproteobacteria > Mannheimia)
The steps and any description are KEGG's general ones. This genome's genes are matched to them by orthology.
Only part of this genome's gene assignments is listed here.

Genes:
- X875_17680: RNA polymerase sigma factor [K03086]

This pathway is Flagellar assembly - Mannheimia varigena USDA-ARS-USMARC-1388.
KEGG pathway mve02040
Class: Cellular Processes > Cell motility
